AGORA2 Escherichia coli O111 H11 str CVM9553: Citric acid cycle
Organism: Escherichia coli O111 H11 str CVM9553
25 reactions and 33 genes.

1. aconitase (half-reaction A, Citrate hydro-lyase), EC 4.2.1.3
   Citrate <-> cis-Aconitate + H2O  (cytosol)
   Genes: BC10_RS26300 or (BC10_RS01690 and BC10_RS01690)

2. aconitase (half-reaction B, Isocitrate hydro-lyase), EC 4.2.1.3
   cis-Aconitate + H2O <-> Isocitrate  (cytosol)
   Genes: BC10_RS26300 or (BC10_RS01690 and BC10_RS01690)

3. isocitrate dehydrogenase NAD irreversible
   Isocitrate + NAD+ -> 2-Oxoglutarate + CO2 + NADH  (cytosol)

4. 2-oxoglutarate dehydrogenase, EC 1.2.4.2
   2-Oxoglutarate + H+ + Thiamine diphosphate -> 3-Carboxy-1-hydroxypropyl-ThPP + CO2  (cytosol)
   Genes: 1165947.3.3309_12.peg or 1165947.3.3310_11.peg or 1165947.3.4862_13.peg

5. 3-Carboxy-1-hydroxypropyl-ThPP:lipoamide, EC 1.2.4.2
   3-Carboxy-1-hydroxypropyl-ThPP + lipoamide <-> S-Succinyldihydrolipoamide + Thiamine diphosphate  (cytosol)
   Genes: 1165947.3.3309_12.peg or 1165947.3.3310_11.peg or 1165947.3.4862_13.peg

6. Isocitrate Dehydrogenase (NADP), EC 1.1.1.42
   Isocitrate + NADP+ -> 2-Oxoglutarate + CO2 + NADPH  (cytosol)
   Genes: 1165947.3.465_7.peg

7. Isocitrate lyase, EC 4.1.3.1
   Isocitrate -> glyoxylate + Succinate  (cytosol)
   Genes: 1165947.3.952_41.peg

8. succinate dehydrogenase
   FAD + Succinate -> FADH2 + Fumarate  (cytosol)

9. fumarate reductase, EC 1.3.99.1
   Fumarate + Menaquinol 8 -> Menaquinone 8 + Succinate  (cytosol)
   Genes: 1165947.3.2228_26.peg or 1165947.3.2229_24.peg or 1165947.3.2231_22.peg

10. Malate dehydrogenase (menaquinone 8 as acceptor), EC 1.1.5.4
   L-malate + Menaquinone 8 -> Menaquinol 8 + Oxaloacetate  (cytosol)
   Genes: 1165947.3.3814_40.peg

11. Malate Dehydrogenase, EC 1.1.1.299, 1.1.1.37
   L-malate + NAD+ <-> H+ + NADH + Oxaloacetate  (cytosol)
   Genes: 1165947.3.43_38.peg or 1165947.3.5662_38.peg

12. Oxaloacetate synthase, reversible, EC 2.3.3.1, 2.3.3.3, 4.1.3.7
   Citrate + CoA + H+ <-> Acetyl-CoA + H2O + Oxaloacetate  (cytosol)
   Genes: 1165947.3.3317.peg

13. phosphoenolpyruvate carboxykinase, EC 4.1.1.49
   ATP + Oxaloacetate -> ADP + CO2 + Phosphoenolpyruvate  (cytosol)

14. succinate dehydrogenase (irreversible) (menaquinone8)
   Menaquinone 8 + Succinate -> Fumarate + Menaquinol 8  (cytosol)
   Genes: 1165947.3.3314_33.peg or 1165947.3.3315_29.peg

15. fumarate reductase, EC 1.3.99.1
   2-Demethylmenaquinol 8 + Fumarate -> 2-Demethylmenaquinone 8 + Succinate  (cytosol)
   Genes: 1165947.3.2228_26.peg or 1165947.3.2229_24.peg or 1165947.3.2231_22.peg

16. succinate dehydrogenase (irreversible), EC 1.3.5.2
   Ubiquinone-8 + Succinate -> Fumarate + Ubiquinol-8  (cytosol)
   Genes: 1165947.3.3314_33.peg or 1165947.3.3315_29.peg

17. fumarate reductase, EC 1.3.99.1
   Fumarate + Ubiquinol-8 -> Ubiquinone-8 + Succinate  (cytosol)

18. succinyl-CoA synthetase (ADP-forming), EC 6.2.1.5
   ATP + CoA + Succinate <-> ADP + phosphate + Succinyl-CoA  (cytosol)
   Genes: 1165947.3.3307_20.peg or 1165947.3.3308_21.peg

19. succinyl-CoA:enzyme N6-(dihydrolipoyl)lysine S-succinyltransferase, irreversible
   dihydrolipoamide + Succinyl-CoA -> S-Succinyldihydrolipoamide + CoA  (cytosol)
   Genes: 1165947.3.3309_12.peg or 1165947.3.3310_11.peg or 1165947.3.4862_13.peg

20. Fumarase, EC 4.2.1.2
   Fumarate + H2O <-> L-malate  (cytosol)
   Genes: 1165947.3.1831_35.peg or 1165947.3.5388_34.peg or 1165947.3.5389_36.peg or 1165947.3.898_36.peg

21. (S)-Malate:FAD oxidoreductase, irreversible
   FAD + L-malate -> FADH2 + Oxaloacetate  (cytosol)
   Genes: BC10_RS20205

22. Malate dehydrogenase (ubiquinone 8 as acceptor), EC 1.1.5.4
   L-malate + Ubiquinone-8 -> Oxaloacetate + Ubiquinol-8  (cytosol)
   Genes: 1165947.3.3814_40.peg

23. malic enzyme (NAD), EC 1.1.1.38
   L-malate + NAD+ -> CO2 + NADH + Pyruvate  (cytosol)
   Genes: BC10_RS26780

24. Citrate Lyase, EC 4.1.3.6
   Citrate -> Acetate + Oxaloacetate  (cytosol)
   Genes: BC10_RS17290 or BC10_RS17285 or BC10_RS17295

25. succinate dehyrdogenase, EC 1.3.99.1
   FADH2 + Ubiquinone-8 <-> FAD + Ubiquinol-8  (cytosol)
   Genes: ((BC10_RS17495 or BC10_RS11765) and (BC10_RS17500 or BC10_RS11770)) or BC10_RS17510 or BC10_RS17505